Path2Models BMID000000141597: Ubiquinone and other terpenoid-quinone biosynthesis
Organism: Streptococcus parauberis (strain KCTC 11537)
3 reactions and 2 genes.
The model assigns no subsystems; reactions are grouped by the KEGG pathway of their KEGG reaction, so a group may be only a fragment of its pathway. Arrows are two-way because the pipeline did not curate directions.

- 1,4-dihydroxy-2-naphthoate + all-trans-Octaprenyl diphosphate <-> diphosphate(3-) + CO(2) + 2-Demethylmenaquinone in the intracellular. all-trans-polyprenyl diphosphate:1,4-dihydroxy-2-naphthoate polyprenyltransferase (EC 2.5.1.74), encoded by STP_1629.
- 1,4-dihydroxy-2-naphthoate + Phytyl diphosphate <-> diphosphate(3-) + CO(2) + demethylphylloquinone in the intracellular. R06858 (EC 2.5.1.-), encoded by STP_1629.
- 4-hydroxybenzoate + all-trans-Octaprenyl diphosphate <-> diphosphate(3-) + 4-hydroxy-3-octaprenylbenzoate in the intracellular. all-trans-octaprenyl-diphosphate:4-hydroxybenzoate 3-octaprenyltransferase (EC 2.5.1.-, 2.5.1.39), encoded by MetaCyc_GHCN_1694_MONOMER.

Genes: STP_1629, MetaCyc_GHCN_1694_MONOMER